Toluene degradation in Listeria monocytogenes 07PF0776
Subsystem of 1126011.4 (emmamglass/PATHGENN), a genome-scale metabolic model of Listeria monocytogenes 07PF0776. It holds 3 reactions and 2 genes.
The model file names no subsystems; reactions are grouped by the subsystem or pathway that their identifiers have in BiGG, VMH, KEGG or MetaCyc, so a group may be only a fragment of its pathway.
Gene identifiers with a prefix, such as chiz:HQ393_15120, appear to be sequence matches in KEGG and can belong to other species.

- 2-Chloro-5-methyl-cis-dienelactone + H2O <-> 2-Chloro-5-methylmaleylacetate + H+ in the cytosol. Dienelactone Hydrolase (EC 3.1.1.45), encoded by chiz:HQ393_15120 or llu:AKJ09_01258.
- 3-Chloro-2-methylmaleylacetate + H+ -> 3-Chloro-2-methyldienelactone + H2O in the cytosol. Dienelactone Hydrolase (EC 3.1.1.45), encoded by chiz:HQ393_15120 or llu:AKJ09_01258.
- p-Hydroxybenzaldehyde + H2O + NAD -> NADH + 2 H+ + 4-Hydroxybenzoate in the cytosol. 4-hydroxybenzaldehyde:NAD+ oxidoreductase (EC 1.2.1.28, 1.2.1.64), no gene assigned.